Model Exported from COBRA Toolbox (emilpaulitz/PCM): Purine metabolism
Organism: an organism or community that the file does not name
57 reactions and 17 genes.

reaction | equation | compartment | EC | gene rule | PMID
R04559_EXP_1: 1-(5'-phosphoribosyl)-5-amino-4-(N-succinocarboxamide)-imidazole AMP-lyase | (2S)-2-[5-amino-1-(5-O-phosphonato-beta-D-ribosyl)imidazole-4-carboxamido]succinate → 5-amino-1-(5-phospho-D-ribosyl)imidazole-4-carboxamide + Fumarate | chloroplast | 4.3.2.2 | ATKyr_1_1G41430 | -
R04559_EXP_2: 1-(5'-phosphoribosyl)-5-amino-4-(N-succinocarboxamide)-imidazole AMP-lyase | (2S)-2-[5-amino-1-(5-O-phosphonato-beta-D-ribosyl)imidazole-4-carboxamido]succinate → 5-amino-1-(5-phospho-D-ribosyl)imidazole-4-carboxamide + Fumarate | chloroplast | 4.3.2.2 | ATKyr_1_4G25870 | -
IMPAL_h: IMP_L-Aspartate ligase | Aspartate + Inosine 5-Monophosphate + Guanosine triphosphate → Orthophosphate + 2 H+, proton + adenylo-succinate + Guanosine diphosphate | chloroplast | 6.3.4.4 | ATKyr_1_3G52640 | -
R00181: AMP aminohydrolase | Adenosine 5-monophosphate + H2O, water + H+, proton → Inosine 5-Monophosphate + Ammonia | chloroplast | - | - | -
R01127: IMP 1,2-hydrolase (decyclizing) | H2O, water + Inosine 5-Monophosphate → 5-Formamidoimidazole-4-carboxamide ribotide | chloroplast | 3.5.4.10 | ATKyr_1_2G35590 | -
R01127_REV: IMP 1,2-hydrolase (decyclizing) (reversible) | 5-Formamidoimidazole-4-carboxamide ribotide → H2O, water + Inosine 5-Monophosphate | chloroplast | 3.5.4.10 | ATKyr_1_2G35590 | -
R00087: ATP pyrophosphohydrolase | H2O, water + Adenosine 5-triphosphate → Adenosine 5-monophosphate + Diphosphate, Pyrophosphate + H+, proton | chloroplast | - | - | -
R00127: ATP:AMP phosphotransferase | Adenosine 5-monophosphate + Adenosine 5-triphosphate → 2 Adenosine 5-diphosphate | chloroplast | 2.7.4.3 | ATKyr_1_5G35640 | -
R00127_REV: ATP:AMP phosphotransferase (reversible) | 2 Adenosine 5-diphosphate → Adenosine 5-monophosphate + Adenosine 5-triphosphate | chloroplast | 2.7.4.3 | ATKyr_1_5G35640 | -
R00330: ATP:GDP phosphotransferase | Adenosine 5-triphosphate + Guanosine diphosphate → Adenosine 5-diphosphate + Guanosine triphosphate | chloroplast | 2.7.4.6 | ATKyr_1_5G61920 | -
R00331_REV: ATP:nucleoside-diphosphate phosphotransferase (reversible) | Adenosine 5-diphosphate + Nucleoside triphosphate → Adenosine 5-triphosphate + H+, proton + NDP | chloroplast | 2.7.4.6 | ATKyr_1_5G61920 | -
R00331: ATP:nucleoside-diphosphate phosphotransferase | Adenosine 5-triphosphate + H+, proton + NDP → Adenosine 5-diphosphate + Nucleoside triphosphate | chloroplast | 2.7.4.6 | ATKyr_1_5G61920 | -
R00332_REV: ATP:GMP phosphotransferase (reversible) | Adenosine 5-diphosphate + 2 H+, proton + Guanosine diphosphate → Adenosine 5-triphosphate + GMP | chloroplast | - | - | -
R00332: ATP:GMP phosphotransferase | Adenosine 5-triphosphate + GMP → Adenosine 5-diphosphate + 2 H+, proton + Guanosine diphosphate | chloroplast | - | - | -
R00722_REV: ATP:IDP phosphotransferase (reversible) | Adenosine 5-diphosphate + ITP → Adenosine 5-triphosphate + H+, proton + IDP | chloroplast | 2.7.4.6 | ATKyr_1_5G61920 | -
R00429_EXP_1: ATP:GTP 3'-diphosphotransferase | Adenosine 5-triphosphate + Guanosine triphosphate → Adenosine 5-monophosphate + Guanosine 3'-diphosphate 5'-triphosphate | chloroplast | - | ATKyr_1_1G49500 | -
R00429_EXP_2: ATP:GTP 3'-diphosphotransferase | Adenosine 5-triphosphate + Guanosine triphosphate → Adenosine 5-monophosphate + Guanosine 3'-diphosphate 5'-triphosphate | chloroplast | - | ATKyr_1_3G23120 | -
R00509: ATP:adenylylsulfate 3'-phosphotransferase | Adenosine 5-triphosphate + 3 H+, proton + Adenosine 5-phosphosulfate → Adenosine 5-diphosphate + 3'-Phosphoadenylyl sulfate | chloroplast | - | ATKyr_1_2G16970 | -
R01547_REV_EXP_1: ATP:dAMP phosphotransferase (reversible) | Adenosine 5-diphosphate + dADP → Adenosine 5-triphosphate + dAMP | chloroplast | - | ATKyr_1_5G35640 | -
R00722: ATP:IDP phosphotransferase | Adenosine 5-triphosphate + H+, proton + IDP → Adenosine 5-diphosphate + ITP | chloroplast | 2.7.4.6 | ATKyr_1_5G61920 | -
R01547_REV_EXP_2: ATP:dAMP phosphotransferase (reversible) | Adenosine 5-diphosphate + dADP → Adenosine 5-triphosphate + dAMP | chloroplast | - | ATKyr_1_5G47030 | -
R01137: ATP:dADP phosphotransferase | Adenosine 5-triphosphate + dADP → Adenosine 5-diphosphate + dATP | chloroplast | 2.7.4.6 | ATKyr_1_5G61920 | -
R03530_REV: ATP:dIDP phosphotransferase (reversible) | Adenosine 5-diphosphate + dITP → Adenosine 5-triphosphate + H+, proton + dIDP | chloroplast | - | ATKyr_1_5G61920 | -
R01228: ATP:guanosine 5'-phosphotransferase | Adenosine 5-triphosphate + H+, proton + Guanosine → Adenosine 5-diphosphate + GMP | chloroplast | - | - | -
R01230: xanthosine-5'-phosphate:ammonia ligase (AMP-forming) | Adenosine 5-triphosphate + Xanthosine 5'-phosphate + Ammonia → Adenosine 5-monophosphate + Diphosphate, Pyrophosphate + 2 H+, proton + GMP | chloroplast | - | - | -
R01072_EXP_1: 5-phosphoribosylamine:diphosphate phospho-alpha-D-ribosyltransferase (glutamate-amidating) | Diphosphate, Pyrophosphate + Glutamate + 5-phospho-beta-D-ribosylaminium → H2O, water + Glutamine + 5-Phosphoribosyl 1-pyrophosphate | chloroplast | 2.4.2.14 | ATKyr_1_2G18080 | -
R00469: (S)-ureidoglycolate amidohydrolase (decarboxylating) | H2O, water + 2 H+, proton + (S)-Ureidoglycolate → Glyoxylate + CO2, carbon dioxide + 2 Ammonia | chloroplast | - | - | -
R04209_REV: 1-(5-phospho-D-ribosyl)-5-amino-4-imidazolecarboxylate carboxy-lyase (reversible) | 5-Aminoimidazole ribonucleotide + CO2, carbon dioxide → H+, proton + 5-amino-1-(5-phosphonato-D-ribosyl)imidazolium-4-carboxylate | chloroplast | 4.1.1.21 | ATKyr_1_2G38130 | -
R01057_REV: D-Ribose 1,5-phosphomutase (reversible) | 2 H+, proton + D-Ribose 5-phosphate → alpha-D-Ribose 1-phosphate | chloroplast | - | ATKyr_1_5G50740 | -
R01057: D-Ribose 1,5-phosphomutase | alpha-D-Ribose 1-phosphate → 2 H+, proton + D-Ribose 5-phosphate | chloroplast | - | ATKyr_1_5G50740 | -
R01130: IMP:NAD+ oxidoreductase | H2O, water + H+, proton + Inosine 5-Monophosphate + Nicotinamide adenine dinucleotide → Nicotinamide adenine dinucleotide - reduced + Xanthosine 5'-phosphate | chloroplast | - | - | -
R01130_REV: IMP:NAD+ oxidoreductase (reversible) | Nicotinamide adenine dinucleotide - reduced + Xanthosine 5'-phosphate → H2O, water + H+, proton + Inosine 5-Monophosphate + Nicotinamide adenine dinucleotide | chloroplast | - | - | -
R01054_EXP_1: ADP-ribose ribophosphohydrolase | H2O, water + ADP-ribose → Adenosine 5-monophosphate + 4 H+, proton + D-Ribose 5-phosphate | chloroplast | - | ATKyr_1_2G42480 | -
R01560: adenosine aminohydrolase | H2O, water + H+, proton + Adenosine → Inosine + Ammonia | chloroplast | - | - | -
R01770: inosine ribohydrolase | H2O, water + Inosine → Hypoxanthine + D-Ribose | chloroplast | - | - | -
R01863: inosine:phosphate alpha-D-ribosyltransferase | Orthophosphate + 2 H+, proton + Inosine → Hypoxanthine + alpha-D-Ribose 1-phosphate | chloroplast | - | - | -
R01561_REV: adenosine:phosphate alpha-D-ribosyltransferase (reversible) | Adenine + alpha-D-Ribose 1-phosphate → Orthophosphate + 2 H+, proton + Adenosine | chloroplast | - | - | -
R01561: adenosine:phosphate alpha-D-ribosyltransferase | Orthophosphate + 2 H+, proton + Adenosine → Adenine + alpha-D-Ribose 1-phosphate | chloroplast | - | - | -
R01857: ATP:dGDP phosphotransferase | Adenosine 5-triphosphate + H+, proton + dGDP → Adenosine 5-diphosphate + dGTP | chloroplast | - | ATKyr_1_5G61920 | -
R02147: guanosine:phosphate alpha-D-ribosyltransferase | Orthophosphate + 2 H+, proton + Guanosine → Guanine + alpha-D-Ribose 1-phosphate | chloroplast | - | - | -
R02423: allantoate amidinohydrolase (decarboxylating) | H2O, water + H+, proton + Allantoate → (S)-Ureidoglycine + CO2, carbon dioxide + Ammonia | chloroplast | - | - | -
R05554: ureidoglycine aminohydrolase; | H2O, water + H+, proton + (S)-Ureidoglycine → (S)-Ureidoglycolate + Ammonia | chloroplast | - | - | -
R03530: ATP:dIDP phosphotransferase | Adenosine 5-triphosphate + H+, proton + dIDP → Adenosine 5-diphosphate + dITP | chloroplast | - | ATKyr_1_5G61920 | -
R04209: 1-(5-phospho-D-ribosyl)-5-amino-4-imidazolecarboxylate carboxy-lyase | H+, proton + 5-amino-1-(5-phosphonato-D-ribosyl)imidazolium-4-carboxylate → 5-Aminoimidazole ribonucleotide + CO2, carbon dioxide | chloroplast | 4.1.1.21 | ATKyr_1_2G38130 | -
R01054_EXP_2: ADP-ribose ribophosphohydrolase | H2O, water + ADP-ribose → Adenosine 5-monophosphate + 4 H+, proton + D-Ribose 5-phosphate | chloroplast | - | ATKyr_1_4G19240 | -
R01072_REV_EXP_1: 5-phosphoribosylamine:diphosphate phospho-alpha-D-ribosyltransferase (glutamate-amidating) (reversible) | H2O, water + Glutamine + 5-Phosphoribosyl 1-pyrophosphate → Diphosphate, Pyrophosphate + Glutamate + 5-phospho-beta-D-ribosylaminium | chloroplast | 2.4.2.14 | ATKyr_1_2G18080 | -
R01072_EXP_2: 5-phosphoribosylamine:diphosphate phospho-alpha-D-ribosyltransferase (glutamate-amidating) | Diphosphate, Pyrophosphate + Glutamate + 5-phospho-beta-D-ribosylaminium → H2O, water + Glutamine + 5-Phosphoribosyl 1-pyrophosphate | chloroplast | 2.4.2.14 | ATKyr_1_4G42110 | -
R01072_REV_EXP_2: 5-phosphoribosylamine:diphosphate phospho-alpha-D-ribosyltransferase (glutamate-amidating) (reversible) | H2O, water + Glutamine + 5-Phosphoribosyl 1-pyrophosphate → Diphosphate, Pyrophosphate + Glutamate + 5-phospho-beta-D-ribosylaminium | chloroplast | 2.4.2.14 | ATKyr_1_4G42110 | -
R01072_EXP_3: 5-phosphoribosylamine:diphosphate phospho-alpha-D-ribosyltransferase (glutamate-amidating) | Diphosphate, Pyrophosphate + Glutamate + 5-phospho-beta-D-ribosylaminium → H2O, water + Glutamine + 5-Phosphoribosyl 1-pyrophosphate | chloroplast | 2.4.2.14 | ATKyr_1_4G46130 | -
R01072_REV_EXP_3: 5-phosphoribosylamine:diphosphate phospho-alpha-D-ribosyltransferase (glutamate-amidating) (reversible) | H2O, water + Glutamine + 5-Phosphoribosyl 1-pyrophosphate → Diphosphate, Pyrophosphate + Glutamate + 5-phospho-beta-D-ribosylaminium | chloroplast | 2.4.2.14 | ATKyr_1_4G46130 | -
R01885: rxn01375 | H2O, water + ADP-ribose → Adenosine 5-monophosphate + 2 H+, proton + alpha-D-Ribose 1-phosphate | chloroplast | - | ATKyr_1_4G19240 | -
R02422: allantoate amidinohydrolase | H2O, water + Allantoate → Urea + (S)-Ureidoglycolate | chloroplast | - | - | -
R02425: (S)-allantoin amidohydrolase | H2O, water + (S)-Allantoin → Allantoate | chloroplast | - | - | -
R01547_EXP_1: ATP:dAMP phosphotransferase | Adenosine 5-triphosphate + dAMP → Adenosine 5-diphosphate + dADP | chloroplast | - | ATKyr_1_5G35640 | -
R01547_EXP_2: ATP:dAMP phosphotransferase | Adenosine 5-triphosphate + dAMP → Adenosine 5-diphosphate + dADP | chloroplast | - | ATKyr_1_5G47030 | -
R01083_EXP_1: N6-(1,2-dicarboxyethyl)AMP AMP-lyase (fumarate-forming) | adenylo-succinate → Adenosine 5-monophosphate + Fumarate | chloroplast | 4.3.2.2 | ATKyr_1_1G41430 | -
R01083_EXP_2: N6-(1,2-dicarboxyethyl)AMP AMP-lyase (fumarate-forming) | adenylo-succinate → Adenosine 5-monophosphate + Fumarate | chloroplast | 4.3.2.2 | ATKyr_1_4G25870 | -